A KEGG organism pathway
Organism: Corynebacterium pseudotuberculosis CS_10 (Prokaryotes > Bacteria > Actinomycetota > Corynebacterium)
Derived from the reference map by orthology, which does not show that the pathway is active here.

[Reaction sequence 1]
1. Tetrahydrofolate <=> 5,10-Methylenetetrahydrofolate. 5,10-Methylenetetrahydrofolate + Glycine + H2O <=> Tetrahydrofolate + L-Serine (R00945, EC 2.1.2.1). Catalysed by glycine hydroxymethyltransferase: CPTB_00250.
2. 5,10-Methylenetetrahydrofolate <=> 5,10-Methenyltetrahydrofolate. 5,10-Methylenetetrahydrofolate + NADP+ <=> 5,10-Methenyltetrahydrofolate + NADPH (R01220, EC 1.5.1.5). Catalysed by methylenetetrahydrofolate dehydrogenase (NADP+) / methenyltetrahydrofolate cyclohydrolase: CPTB_00543.
3. 5,10-Methenyltetrahydrofolate <=> 10-Formyltetrahydrofolate. 5,10-Methenyltetrahydrofolate + H2O <=> 10-Formyltetrahydrofolate + H+ (R01655, EC 3.5.4.9). Catalysed by methylenetetrahydrofolate dehydrogenase (NADP+) / methenyltetrahydrofolate cyclohydrolase: CPTB_00543.
4. 10-Formyltetrahydrofolate <=> Tetrahydrofolate. Tetrahydrofolate + Formate + ATP <=> ADP + Orthophosphate + 10-Formyltetrahydrofolate (R00943, EC 6.3.4.3). Catalysed by formate--tetrahydrofolate ligase: CPTB_02150.

[Reaction sequence 2]
1. Choline => Betaine aldehyde. Choline + Acceptor <=> Betaine aldehyde + Reduced acceptor (R01025, EC 1.1.99.1). Catalysed by choline dehydrogenase: CPTB_01364.
2. Betaine aldehyde => Betaine. Betaine aldehyde + NAD+ + H2O <=> Betaine + NADH + 2 H+ (R02565, EC 1.2.1.8). Catalysed by betaine-aldehyde dehydrogenase: CPTB_01366. Alternatively: Betaine aldehyde + NADP+ + H2O <=> Betaine + NADPH + 2 H+ (R02566, EC 1.2.1.8). Catalysed by betaine-aldehyde dehydrogenase: CPTB_01366.

[Reaction sequence 3 (genes listed for only part of it)]
1. L-Methionine => S-Adenosyl-L-methionine. Orthophosphate + Diphosphate + S-Adenosyl-L-methionine <=> ATP + L-Methionine + H2O (R00177, EC 2.5.1.6). Catalysed by S-adenosylmethionine synthetase: CPTB_02068.
2. S-Adenosyl-L-methionine => S-Adenosyl-L-homocysteine. Reaction R04858. No gene is listed for this step.
3. S-Adenosyl-L-homocysteine => L-Homocysteine. S-Adenosyl-L-homocysteine + H2O <=> Adenosine + L-Homocysteine (R00192, EC 3.13.2.1). Catalysed by adenosylhomocysteinase: CPTB_00470.
4. L-Serine + L-Homocysteine => L-Cystathionine. L-Serine + L-Homocysteine <=> L-Cystathionine + H2O (R01290, EC 4.2.1.22). Catalysed by cystathionine beta-synthase: CPTB_00362.

[Further reactions]
- 5-Methyltetrahydrofolate <=> Tetrahydrofolate. 5-Methyltetrahydrofolate + L-Homocysteine <=> Tetrahydrofolate + L-Methionine (R00946, EC 2.1.1.13). Catalysed by 5-methyltetrahydrofolate--homocysteine methyltransferase: CPTB_02143.
- Tetrahydrofolate <=> 5,10-Methylenetetrahydrofolate. [Protein]-S8-aminomethyldihydrolipoyllysine + Tetrahydrofolate <=> Dihydrolipoylprotein + 5,10-Methylenetetrahydrofolate + Ammonia (R04125, EC 2.1.2.10). Catalysed by glycine cleavage system T protein (aminomethyltransferase): CPTB_01737.
- 5,10-Methylenetetrahydrofolate <=> Dihydrofolate. dUMP + 5,10-Methylenetetrahydrofolate <=> Dihydrofolate + dTMP (R02101, EC 2.1.1.45). Catalysed by thymidylate synthase: CPTB_00349.
- Dihydrofolate <=> Tetrahydrofolate. Tetrahydrofolate + NAD+ <=> Dihydrofolate + NADH + H+ (R00936, EC 1.5.1.3). Catalysed by dihydrofolate reductase: CPTB_00350.
- Dihydrofolate <=> Tetrahydrofolate. Tetrahydrofolate + NADP+ <=> Dihydrofolate + NADPH + H+ (R00939, EC 1.5.1.3). Catalysed by dihydrofolate reductase: CPTB_00350.
- 5,10-Methylenetetrahydrofolate <=> Tetrahydrofolate. 5,10-Methylenetetrahydrofolate + dUMP + NADPH + H+ <=> Tetrahydrofolate + dTMP + NADP+ (R06613, EC 2.1.1.148). Catalysed by thymidylate synthase (FAD): CPTB_01918.
- 5,10-Methylenetetrahydrofolate => 5-Methyltetrahydrofolate. 5-Methyltetrahydrofolate + NAD+ <=> 5,10-Methylenetetrahydrofolate + NADH + H+ (R07168, EC 1.5.1.54). Catalysed by methylenetetrahydrofolate reductase (NADH): CPTB_01768.
- 5,10-Methenyltetrahydrofolate => Folinic acid. Folinic acid <=> 5,10-Methenyltetrahydrofolate + H2O (R02300, EC 2.1.2.10). Catalysed by glycine cleavage system T protein (aminomethyltransferase): CPTB_01737.
- Folinic acid => 5,10-Methenyltetrahydrofolate. ATP + Folinic acid + H+ <=> ADP + Orthophosphate + 5,10-Methenyltetrahydrofolate (R02301, EC 6.3.3.2). Catalysed by 5-formyltetrahydrofolate cyclo-ligase: CPTB_00314.
- 5,10-Methenyltetrahydrofolate => Tetrahydrofolate. 5'-Phosphoribosylglycinamide + 5,10-Methenyltetrahydrofolate + H2O <=> 5'-Phosphoribosyl-N-formylglycinamide + Tetrahydrofolate (R04326, EC 2.1.2.2). Catalysed by phosphoribosylglycinamide formyltransferase 1: CPTB_00336.
- 10-Formyltetrahydrofolate <=> Tetrahydrofolate. 10-Formyltetrahydrofolate + 5'-Phosphoribosylglycinamide <=> Tetrahydrofolate + 5'-Phosphoribosyl-N-formylglycinamide (R04325, EC 2.1.2.2). Catalysed by phosphoribosylglycinamide formyltransferase 1: CPTB_00336.
- 10-Formyltetrahydrofolate <=> Tetrahydrofolate. 10-Formyltetrahydrofolate + 1-(5'-Phosphoribosyl)-5-amino-4-imidazolecarboxamide <=> Tetrahydrofolate + 1-(5'-Phosphoribosyl)-5-formamido-4-imidazolecarboxamide (R04560, EC 2.1.2.3). Catalysed by phosphoribosylaminoimidazolecarboxamide formyltransferase / IMP cyclohydrolase: CPTB_00335.
- Folate => Tetrahydrofolate. Tetrahydrofolate + 2 NAD+ <=> Folate + 2 NADH + 2 H+ (R00937, EC 1.5.1.3). Catalysed by dihydrofolate reductase: CPTB_00350.
- Folate => Tetrahydrofolate. Tetrahydrofolate + 2 NADP+ <=> Folate + 2 NADPH + 2 H+ (R00940, EC 1.5.1.3). Catalysed by dihydrofolate reductase: CPTB_00350.
- Folate <=> Dihydrofolate. Dihydrofolate + NAD+ <=> Folate + NADH + H+ (R02235, EC 1.5.1.3). Catalysed by dihydrofolate reductase: CPTB_00350.
- Folate <=> Dihydrofolate. Dihydrofolate + NADP+ <=> Folate + NADPH + H+ (R02236, EC 1.5.1.3). Catalysed by dihydrofolate reductase: CPTB_00350.

[Other genes on the map]
- CPTB_01738: Glycine dehydrogenase [decarboxylating] (glycine cleavage system P protein) [K00281; EC 1.4.4.2]
- CPTB_00761: Dihydrolipoamide dehydrogenase [K00382; EC 1.8.1.4]
- CPTB_01736: Glycine cleavage system H protein [K02437]

Name of this pathway: One carbon pool by folate - Corynebacterium pseudotuberculosis CS_10
KEGG pathway cpsu00670
Class: Metabolism > Metabolism of cofactors and vitamins

[Modules complete in this genome]
- C1-unit interconversion, prokaryotes (M00140)
- Betaine biosynthesis, choline => betaine (M00555)
- Glycine cleavage system (M00621)
